One subsystem of Prokaryote_Universal (emmamglass/reconstructor), a genome-scale metabolic model of an organism or community that the file does not name: 3 reactions.
The model file names no subsystems; reactions are grouped by the subsystem or pathway that their identifiers have in BiGG, VMH, KEGG or MetaCyc, so a group may be only a fragment of its pathway.

1. rxn46661_c
   (2E)-Octenoyl-CoA + N-(3-aminopropyl)hydroxylamine <-> CoA + N3-oct-2-enoyl-N3-hydroxy-1,3-diaminopropane  (cytosol)

2. rxn40655_c, EC 6.3.2.-
   ATP + Citrate + N3-oct-2-enoyl-N3-hydroxy-1,3-diaminopropane -> PPi + AMP + 2 H+ + N1-citryl-N3-oct-2-enoyl-N3-hydroxy-1,3-diaminopropane  (cytosol)

3. rxn42600_c
   ATP + N1-citryl-N3-oct-2-enoyl-N3-hydroxy-1,3-diaminopropane + N3-oct-2-enoyl-N3-hydroxy-1,3-diaminopropane -> PPi + AMP + 2 H+ + acinetoferrin  (cytosol)

Subsystem: acinetoferrin biosynthesis